P2_F2 (Mvgnu/glyclact): Transport, Outer Membrane Porin (part 1 of 2)
Organism: an organism or community that the file does not name
286 reactions and 10 genes.
The model file names no subsystems; reactions are grouped by the subsystem or pathway that their identifiers have in BiGG, VMH, KEGG or MetaCyc, so a group may be only a fragment of its pathway.

1. (R)-Propane-1,2-diol transport via diffusion (extracellular to periplasm) (12PPDRtex)
   (R)-Propane-1,2-diol [extracellular space] <-> (R)-Propane-1,2-diol [periplasm]
   Genes: GBIGEBHN_00655 or GBIGEBHN_00834 or GBIGEBHN_01073
   MetaNetX MNXR94683

2. (S)-Propane-1,2-diol transport via diffusion (extracellular to periplasm) (12PPDStex)
   (S)-Propane-1,2-diol [extracellular space] <-> (S)-Propane-1,2-diol [periplasm]
   Genes: GBIGEBHN_00655 or GBIGEBHN_00834 or GBIGEBHN_01073
   MetaNetX MNXR94684

3. 23cAMP transport via diffusion (extracellular to periplasm) (23CAMPtex)
   2',3'-Cyclic AMP [extracellular space] <-> 2',3'-Cyclic AMP [periplasm]
   Genes: GBIGEBHN_00655 or GBIGEBHN_00834 or GBIGEBHN_01073
   MetaNetX MNXR94718

4. 23cCMP transport via diffusion (extracellular to periplasm) (23CCMPtex)
   2',3'-Cyclic CMP [extracellular space] <-> 2',3'-Cyclic CMP [periplasm]
   Genes: GBIGEBHN_00655 or GBIGEBHN_00834 or GBIGEBHN_01073
   MetaNetX MNXR94720

5. 23cGMP transport via diffusion (extracellular to periplasm) (23CGMPtex)
   2',3'-Cyclic GMP [extracellular space] <-> 2',3'-Cyclic GMP [periplasm]
   Genes: GBIGEBHN_00655 or GBIGEBHN_00834 or GBIGEBHN_01073
   MetaNetX MNXR94721

6. 23cUMP transport via diffusion (extracellular to periplasm) (23CUMPtex)
   2',3'-Cyclic UMP [extracellular space] <-> 2',3'-Cyclic UMP [periplasm]
   Genes: GBIGEBHN_00655 or GBIGEBHN_00834 or GBIGEBHN_01073
   MetaNetX MNXR94726

7. 2,3-diaminopropionate transport via diffusion (23DAPPAtex)
   2,3-diaminopropionate [extracellular space] <-> 2,3-diaminopropionate [periplasm]
   Genes: GBIGEBHN_00655 or GBIGEBHN_00834 or GBIGEBHN_01073
   MetaNetX MNXR94728

8. Meso-2,6-Diaminoheptanedioate transport via diffusion (extracellular to periplasm) (26DAHtex)
   Meso-2,6-Diaminoheptanedioate [extracellular space] <-> Meso-2,6-Diaminoheptanedioate [periplasm]
   Genes: GBIGEBHN_00655 or GBIGEBHN_00834 or GBIGEBHN_01073
   MetaNetX MNXR94741

9. D Glycerate 2 phosphate transport via diffusion extracellular to periplasm (2PGtex)
   D-Glycerate 2-phosphate [extracellular space] <-> D-Glycerate 2-phosphate [periplasm]
   Genes: GBIGEBHN_00655 or GBIGEBHN_00834
   MetaNetX MNXR94826

10. Dihydroxyphenylacetaldehyde transport via diffusion (extracellular to periplasm) (34dhpactex)
   3,4-Dihydroxyphenylacetaldehyde [extracellular space] <-> 3,4-Dihydroxyphenylacetaldehyde [periplasm]
   Genes: GBIGEBHN_00655 or GBIGEBHN_00834 or GBIGEBHN_01073
   MetaNetX MNXR94848

11. 3AMP transport via diffusion (extracellular to periplasm) (3AMPtex)
   3 AMP [extracellular space] <-> 3 AMP [periplasm]
   Genes: GBIGEBHN_00655 or GBIGEBHN_00834 or GBIGEBHN_01073
   MetaNetX MNXR94857

12. 3CMP transport via diffusion (extracellular to periplasm) (3CMPtex)
   3 CMP [extracellular space] <-> 3 CMP [periplasm]
   Genes: GBIGEBHN_00655 or GBIGEBHN_00834 or GBIGEBHN_01073
   MetaNetX MNXR94861

13. 3GMP transport via diffusion (extracellular to periplasm) (3GMPtex)
   Guanosine 3 phosphate [extracellular space] <-> Guanosine 3 phosphate [periplasm]
   Genes: GBIGEBHN_00655 or GBIGEBHN_00834 or GBIGEBHN_01073
   MetaNetX MNXR94868

14. LalaDgluMdap (tripeptide) transport via diffusion (extracellular to periplasm) (3PEPTtex)
   L-alanine-D-glutamate-meso-2,6-diaminoheptanedioate [extracellular space] <-> L-alanine-D-glutamate-meso-2,6-diaminoheptanedioate [periplasm]
   Genes: GBIGEBHN_00655 or GBIGEBHN_00834 or GBIGEBHN_01073
   MetaNetX MNXR94971

15. 3 Phospho D glycerate transport via diffusion extracellular to periplasm (3PGtex)
   3-Phospho-D-glycerate [extracellular space] <-> 3-Phospho-D-glycerate [periplasm]
   Genes: GBIGEBHN_00655 or GBIGEBHN_00834
   MetaNetX MNXR94974

16. 3UMP transport via diffusion (extracellular to periplasm) (3UMPtex)
   3 UMP [extracellular space] <-> 3 UMP [periplasm]
   Genes: GBIGEBHN_00655 or GBIGEBHN_00834 or GBIGEBHN_01073
   MetaNetX MNXR94983

17. 3 hydroxyphenylacetic acid transport via diffusion extracellular to periplasm (3hoxpactex)
   3 Hydroxyphenylacetic acid C8H8O3 [extracellular space] <-> 3 Hydroxyphenylacetic acid C8H8O3 [periplasm]
   Genes: GBIGEBHN_00655 or GBIGEBHN_00834 or GBIGEBHN_01073
   MetaNetX MNXR94986

18. 4-hydroxy-benzyl alcohol transport via diffusion (extracellular to periplasm) (4HBAtex)
   4-Hydroxy-benzyl alcohol [extracellular space] <-> 4-Hydroxy-benzyl alcohol [periplasm]
   Genes: GBIGEBHN_03331 or GBIGEBHN_04211
   MetaNetX MNXR95007

19. 4-hydroxyphenylacetaldehyde transport via diffusion (extracellular to periplasm) (4HOXPACDtex)
   4-Hydroxyphenylacetaldehyde [extracellular space] <-> 4-Hydroxyphenylacetaldehyde [periplasm]
   Genes: GBIGEBHN_00655 or GBIGEBHN_00834 or GBIGEBHN_01073
   MetaNetX MNXR95017

20. LalaDgluMdapDala (pentapeptide) transport via diffusion (extracellular to periplasm) (4PEPTtex)
   L-alanine-D-glutamate-meso-2,6-diaminoheptanedioate-D-alanine [extracellular space] <-> L-alanine-D-glutamate-meso-2,6-diaminoheptanedioate-D-alanine [periplasm]
   Genes: GBIGEBHN_00655 or GBIGEBHN_00834 or GBIGEBHN_01073
   MetaNetX MNXR95051

21. 4 hydroxyphenylacetate transport via diffusion extracellular to periplasm (4hoxpactex)
   4 Hydroxyphenylacetic acid C8H8O3 [extracellular space] <-> 4 Hydroxyphenylacetic acid C8H8O3 [periplasm]
   Genes: GBIGEBHN_00655 or GBIGEBHN_00834
   Rhea 33175, 33176; MetaNetX MNXR137954

22. 5-Dehydro-D-gluconate transport via diffusion (extracellular to periplasm) (5DGLCNtex)
   5-Dehydro-D-gluconate [extracellular space] <-> 5-Dehydro-D-gluconate [periplasm]
   Genes: GBIGEBHN_00655 or GBIGEBHN_00834 or GBIGEBHN_01073
   MetaNetX MNXR95067

23. 5-Methylthio-D-ribose transport via proton diffusion (extracellular to periplasm) (5MTRtex)
   5-Methylthio-D-ribose [extracellular space] <-> 5-Methylthio-D-ribose [periplasm]
   Genes: GBIGEBHN_00655 or GBIGEBHN_00834 or GBIGEBHN_01073
   Rhea 34955, 34956; MetaNetX MNXR95091

24. 4-aminobutyrate transport via diffusion (extracellular to periplasm) (ABUTtex)
   4-Aminobutanoate [extracellular space] <-> 4-Aminobutanoate [periplasm]
   Genes: GBIGEBHN_00655 or GBIGEBHN_00834 or GBIGEBHN_01073
   Rhea 35035, 35036; MetaNetX MNXR94993

25. Acetoacetate transport via diffusion (extracellular to periplasm) (ACACtex)
   Acetoacetate [extracellular space] <-> Acetoacetate [periplasm]
   Genes: GBIGEBHN_00655 or GBIGEBHN_00834 or GBIGEBHN_01073
   Rhea 29751, 29752; MetaNetX MNXR95208

26. Acetaldehyde transport via diffusion (extracellular to periplasm) (ACALDtex)
   Acetaldehyde [extracellular space] <-> Acetaldehyde [periplasm]
   Genes: GBIGEBHN_00655 or GBIGEBHN_00834 or GBIGEBHN_01073
   MetaNetX MNXR95212

27. N-acetyl-D-galactosamine 1-phosphate transport via diffusion (extracellular to periplasm) (ACGAL1Ptex)
   N-Acetyl-D-galactosamine 1-phosphate [extracellular space] <-> N-Acetyl-D-galactosamine 1-phosphate [periplasm]
   Genes: GBIGEBHN_00655 or GBIGEBHN_00834 or GBIGEBHN_01073
   MetaNetX MNXR95234

28. N-acetyl-D-galactosamine transport via diffusion (extracellular to periplasm) (ACGALtex)
   N-Acetyl-D-galactosamine [extracellular space] <-> N-Acetyl-D-galactosamine [periplasm]
   Genes: GBIGEBHN_00655 or GBIGEBHN_00834 or GBIGEBHN_01073
   MetaNetX MNXR95244

29. N-acetyl-D-glucosamine 1-phosphate transport via diffusion (extracellular to periplasm) (ACGAM1Ptex)
   N-Acetyl-D-glucosamine 1-phosphate [extracellular space] <-> N-Acetyl-D-glucosamine 1-phosphate [periplasm]
   Genes: GBIGEBHN_00655 or GBIGEBHN_00834 or GBIGEBHN_01073
   MetaNetX MNXR95246

30. N-Acetyl-D-glucosamine transport via diffusion (extracellular to periplasm) (ACGAtex)
   N-Acetyl-D-glucosamine [extracellular space] <-> N-Acetyl-D-glucosamine [periplasm]
   Genes: GBIGEBHN_00655 or GBIGEBHN_00834 or GBIGEBHN_01073
   MetaNetX MNXR95252

31. N-acetyl-D-mannosamine transport via diffusion (extracellular to periplasm) (ACMANAtex)
   N-Acetyl-D-mannosamine [extracellular space] <-> N-Acetyl-D-mannosamine [periplasm]
   Genes: GBIGEBHN_00655 or GBIGEBHN_00834 or GBIGEBHN_01073
   MetaNetX MNXR95277

32. N-acetylmuramate transport via diffusion (extracellular to periplasm) (ACMUMtex)
   N-Acetylmuramate [extracellular space] -> N-Acetylmuramate [periplasm]
   Genes: GBIGEBHN_00655 or GBIGEBHN_00834 or GBIGEBHN_01073
   MetaNetX MNXR95279

33. Cisaconitat transport via diffusion extracellular to periplasm (ACONCtex)
   Cis-Aconitate [extracellular space] <-> Cis-Aconitate [periplasm]
   Genes: GBIGEBHN_00655 or GBIGEBHN_00834
   MetaNetX MNXR95381

34. O-Acetyl-L-serine transport via diffusion (extracellular to periplasm) (ACSERtex)
   O-Acetyl-L-serine [extracellular space] <-> O-Acetyl-L-serine [periplasm]
   Genes: GBIGEBHN_00655 or GBIGEBHN_00834 or GBIGEBHN_01073
   Rhea 29659, 29660; MetaNetX MNXR95416

35. Acetate transport via diffusion (extracellular to periplasm) (ACtex)
   Acetate [extracellular space] <-> Acetate [periplasm]
   Genes: GBIGEBHN_00655 or GBIGEBHN_00834 or GBIGEBHN_01073 or GBIGEBHN_03331 or GBIGEBHN_04211
   Rhea 27814, 27815; MetaNetX MNXR95431

36. Adenine transport via diffusion (extracellular to periplasm) (ADEtex)
   Adenine [extracellular space] <-> Adenine [periplasm]
   Genes: GBIGEBHN_00655 or GBIGEBHN_00834 or GBIGEBHN_01073
   MetaNetX MNXR95445

37. AEP transport via diffusion extracellular to periplasm (AEPtex)
   2-Aminoethylphosphonate [extracellular space] <-> 2-Aminoethylphosphonate [periplasm]
   Genes: GBIGEBHN_00655 or GBIGEBHN_00834
   MetaNetX MNXR95499

38. Agmatine transport via diffusion (extracellular to periplasm) (AGMtex)
   Agmatine [extracellular space] <-> Agmatine [periplasm]
   Genes: GBIGEBHN_00655 or GBIGEBHN_00834 or GBIGEBHN_01073
   MetaNetX MNXR95556

39. Aminoimidazole riboside transport via diffusion extracellular to periplasm (AIRStex)
   Aminoimidazole-riboside [extracellular space] <-> Aminoimidazole-riboside [periplasm]
   Genes: GBIGEBHN_00655 or GBIGEBHN_00834
   MetaNetX MNXR95648

40. Alpha-ketoglutarate transport via diffusion (extracellular to periplasm) (AKGtex)
   2-Oxoglutarate [extracellular space] <-> 2-Oxoglutarate [periplasm]
   Genes: GBIGEBHN_00655 or GBIGEBHN_00834 or GBIGEBHN_01073
   MetaNetX MNXR95663

41. D-alanyl-D-alanine (DalaDala) transport via diffusion (extracellular to periplasm) (ALAALAtex)
   D-Alanyl-D-alanine [extracellular space] <-> D-Alanyl-D-alanine [periplasm]
   Genes: GBIGEBHN_00655 or GBIGEBHN_00834 or GBIGEBHN_01073
   MetaNetX MNXR95679

42. L-alanine transport via diffusion (extracellular to periplasm) (ALAtex)
   L-Alanine [extracellular space] <-> L-Alanine [periplasm]
   Genes: GBIGEBHN_00655 or GBIGEBHN_00834 or GBIGEBHN_01073
   MetaNetX MNXR95706

43. Allantoin transport via diffusion (extracellular to periplasm) (ALLTNtex)
   Allantoin [extracellular space] <-> Allantoin [periplasm]
   Genes: GBIGEBHN_00655 or GBIGEBHN_00834 or GBIGEBHN_01073
   MetaNetX MNXR95771

44. Allose transport via diffusion (extracellular to periplasm) (ALLtex)
   D-Allose [extracellular space] <-> D-Allose [periplasm]
   Genes: GBIGEBHN_00655 or GBIGEBHN_00834 or GBIGEBHN_01073
   MetaNetX MNXR95776

45. AMP transport via diffusion (extracellular to periplasm) (AMPtex)
   AMP [extracellular space] <-> AMP [periplasm]
   Genes: GBIGEBHN_00655 or GBIGEBHN_00834 or GBIGEBHN_01073
   MetaNetX MNXR95830

46. GlcNAc-anhMurNAc transport via diffusion (extracellular to periplasm) (ANHGMtex)
   N-Acetyl-D-glucosamine(anhydrous)N-Acetylmuramic acid [extracellular space] <-> N-Acetyl-D-glucosamine(anhydrous)N-Acetylmuramic acid [periplasm]
   Genes: GBIGEBHN_00655 or GBIGEBHN_00834 or GBIGEBHN_01073
   MetaNetX MNXR95839

47. Arbutin transport via diffusion (extracellular to periplasm) (ARBTtex)
   Arbutin [extracellular space] -> Arbutin [periplasm]
   Genes: GBIGEBHN_00655 or GBIGEBHN_00834 or GBIGEBHN_01073
   Rhea 35023, 35024; MetaNetX MNXR95933

48. L-arabinose transport via diffusion (extracellular to periplasm) (ARBtex)
   L-Arabinose [extracellular space] <-> L-Arabinose [periplasm]
   Genes: GBIGEBHN_00655 or GBIGEBHN_00834 or GBIGEBHN_01073
   MetaNetX MNXR95913

49. L-arginine transport via diffusion (extracellular to periplasm) (ARGtex)
   L-Arginine [extracellular space] <-> L-Arginine [periplasm]
   Genes: GBIGEBHN_00561 or GBIGEBHN_00655 or GBIGEBHN_00834 or GBIGEBHN_01073
   Rhea 32143, 32144; MetaNetX MNXR95951

50. L-ascorbate transport via diffusion (extracellular to periplasm) (ASCBtex)
   L-Ascorbate [extracellular space] <-> L-Ascorbate [periplasm]
   Genes: GBIGEBHN_00655 or GBIGEBHN_00834 or GBIGEBHN_01073
   MetaNetX MNXR138070

51. L-asparagine transport via diffusion (extracellular to periplasm) (ASNtex)
   L-Asparagine [extracellular space] <-> L-Asparagine [periplasm]
   Genes: GBIGEBHN_00655 or GBIGEBHN_00834 or GBIGEBHN_01073
   MetaNetX MNXR96069

52. Arsenite transport via diffusion (extracellular to periplasm) (ASO3tex)
   Arsenite [extracellular space] <-> Arsenite [periplasm]
   Genes: GBIGEBHN_00655 or GBIGEBHN_00834 or GBIGEBHN_01073
   MetaNetX MNXR96073

53. L-aspartate transport via diffusion (extracellular to periplasm) (ASPtex)
   L-Aspartate [extracellular space] <-> L-Aspartate [periplasm]
   Genes: GBIGEBHN_00655 or GBIGEBHN_00834 or GBIGEBHN_01073
   MetaNetX MNXR96107

54. Beta-alanine transport via diffusion (extracellular to periplasm) (BALAtex)
   Beta-Alanine [extracellular space] <-> Beta-Alanine [periplasm]
   Genes: GBIGEBHN_00655 or GBIGEBHN_00834 or GBIGEBHN_01073
   MetaNetX MNXR95682

55. Biotin transport via diffusion (extracellular to periplasm) (BTNtex)
   Biotin [extracellular space] <-> Biotin [periplasm]
   Genes: GBIGEBHN_00655 or GBIGEBHN_00834 or GBIGEBHN_01073
   Rhea 28458, 28459; MetaNetX MNXR96333

56. Butanesulfonate transport via diffusion (extracellular to periplasm) (BUTSO3tex)
   Butanesulfonate [extracellular space] <-> Butanesulfonate [periplasm]
   Genes: GBIGEBHN_00655 or GBIGEBHN_00834 or GBIGEBHN_01073 or GBIGEBHN_03331 or GBIGEBHN_04211
   MetaNetX MNXR96351

57. Butyrate transport via diffusion (extracellular to periplasm) (BUTtex)
   Butyrate (n-C4:0) [extracellular space] <-> Butyrate (n-C4:0) [periplasm]
   Genes: GBIGEBHN_00655 or GBIGEBHN_00834 or GBIGEBHN_01073 or GBIGEBHN_03331 or GBIGEBHN_04211
   MetaNetX MNXR96352

58. Calcium (Ca+2) transport via diffusion (extracellular to periplasm) (CA2tex), EC 3.6.3.8
   Calcium [extracellular space] <-> Calcium [periplasm]
   Genes: GBIGEBHN_00655 or GBIGEBHN_00834 or GBIGEBHN_01073 or GBIGEBHN_03331 or GBIGEBHN_04211
   Rhea 29671, 29672; MetaNetX MNXR96436

59. Cadmium (Cd+2) transport via diffusion (extracellular to periplasm) (CD2tex)
   Cadmium [extracellular space] <-> Cadmium [periplasm]
   Genes: GBIGEBHN_00655 or GBIGEBHN_00834 or GBIGEBHN_01073 or GBIGEBHN_03331 or GBIGEBHN_04211
   Rhea 28707, 28708; MetaNetX MNXR96499

60. L-Cysteinylglycine transport via diffusion (extracellular to periplasm) (CGLYtex)
   Cys Gly [extracellular space] <-> Cys Gly [periplasm]
   Genes: GBIGEBHN_00655 or GBIGEBHN_00834 or GBIGEBHN_01073
   MetaNetX MNXR96658

61. Choline transport via diffusion (extracellular to periplasm) (CHLtex)
   Choline [extracellular space] <-> Choline [periplasm]
   Genes: GBIGEBHN_00655 or GBIGEBHN_00834 or GBIGEBHN_01073
   Rhea 32751, 32752; MetaNetX MNXR96693

62. Chitobiose transport via diffusion (extracellular to periplasm) (CHTBStex)
   N,N'-diacetylchitobiose [extracellular space] <-> N,N'-diacetylchitobiose [periplasm]
   Genes: GBIGEBHN_00655 or GBIGEBHN_00834 or GBIGEBHN_01073
   MetaNetX MNXR138171

63. Citrate transport via diffusion (extracellular to periplasm) (CITtex)
   Citrate [extracellular space] <-> Citrate [periplasm]
   Genes: GBIGEBHN_00655 or GBIGEBHN_00834 or GBIGEBHN_01073
   Rhea 33183, 33184; MetaNetX MNXR96756

64. Cellobiose transport transport via diffusion extracellular to periplasm (CLBtex)
   Cellobiose [extracellular space] <-> Cellobiose [periplasm]
   Genes: GBIGEBHN_00655 or GBIGEBHN_00834 or GBIGEBHN_01073
   MetaNetX MNXR96760

65. Chloride (Cl-1) transport via diffusion (extracellular to periplasm) (CLtex)
   Chloride [extracellular space] <-> Chloride [periplasm]
   Genes: GBIGEBHN_00655 or GBIGEBHN_00834 or GBIGEBHN_01073 or GBIGEBHN_03331 or GBIGEBHN_04211
   Rhea 29823, 29824; MetaNetX MNXR96797

66. CMP transport via diffusion (extracellular to periplasm) (CMPtex)
   CMP [extracellular space] <-> CMP [periplasm]
   Genes: GBIGEBHN_00655 or GBIGEBHN_00834 or GBIGEBHN_01073
   MetaNetX MNXR96806

67. Chloramphenicol transport via diffusion (extracellular to periplasm) (CMtex)
   Chloramphenicol [extracellular space] <-> Chloramphenicol [periplasm]
   Genes: GBIGEBHN_00655 or GBIGEBHN_00834 or GBIGEBHN_01073
   Rhea 35287, 35288; MetaNetX MNXR96808

68. CO2 transport via diffusion (extracellular to periplasm) (CO2tex)
   CO2 [extracellular space] <-> CO2 [periplasm]
   Genes: GBIGEBHN_00655 or GBIGEBHN_00834 or GBIGEBHN_01073 or GBIGEBHN_03331 or GBIGEBHN_04211 (can also be spontaneous)
   MetaNetX MNXR96810

69. Cobalt (Co+2) transport via diffusion (extracellular to periplasm) (COBALT2tex)
   Co2+ [extracellular space] <-> Co2+ [periplasm]
   Genes: GBIGEBHN_00655 or GBIGEBHN_00834 or GBIGEBHN_01073 or GBIGEBHN_03331 or GBIGEBHN_04211
   Rhea 28578, 28579; MetaNetX MNXR96821

70. L-carnitine transport via diffusion (extracellular to periplasm) (CRNtex)
   L-Carnitine [extracellular space] <-> L-Carnitine [periplasm]
   Genes: GBIGEBHN_00655 or GBIGEBHN_00834 or GBIGEBHN_01073
   Rhea 34959, 34960; MetaNetX MNXR96906

71. Cytosine transport via diffusion (extracellular to periplasm) (CSNtex)
   Cytosine [extracellular space] <-> Cytosine [periplasm]
   Genes: GBIGEBHN_00655 or GBIGEBHN_00834 or GBIGEBHN_01073
   MetaNetX MNXR96928

72. Copper (Cu+2) transport via diffusion (extracellular to periplasm) (CU2tex)
   Copper [extracellular space] <-> Copper [periplasm]
   Genes: GBIGEBHN_00655 or GBIGEBHN_00834 or GBIGEBHN_01073 or GBIGEBHN_03331 or GBIGEBHN_04211
   Rhea 28703, 28704; MetaNetX MNXR96951

73. Copper (Cu+1) transport via diffusion (extracellular to periplasm) (CUtex)
   Cu+ [extracellular space] <-> Cu+ [periplasm]
   Genes: GBIGEBHN_00655 or GBIGEBHN_00834 or GBIGEBHN_01073 or GBIGEBHN_03331 or GBIGEBHN_04211
   MetaNetX MNXR96954

74. Cyanide transport via diffusion (extracellular to periplasm) (CYANtex)
   Hydrogen cyanide [extracellular space] <-> Hydrogen cyanide [periplasm]
   Genes: GBIGEBHN_00655 or GBIGEBHN_00834 or GBIGEBHN_01073
   MetaNetX MNXR96957

75. Cyanate transport via diffusion (extracellular to periplasm) (CYNTtex)
   Cyanate [extracellular space] <-> Cyanate [periplasm]
   Genes: GBIGEBHN_00655 or GBIGEBHN_00834 or GBIGEBHN_01073
   MetaNetX MNXR96963

76. D-cysteine transport via diffusion (extracellular to periplasm) (CYSDtex)
   D-Cysteine [extracellular space] <-> D-Cysteine [periplasm]
   Genes: GBIGEBHN_00655 or GBIGEBHN_00834 or GBIGEBHN_01073
   MetaNetX MNXR96997

77. L-cysteine transport via diffusion (extracellular to periplasm) (CYStex)
   L-Cysteine [extracellular space] <-> L-Cysteine [periplasm]
   Genes: GBIGEBHN_00655 or GBIGEBHN_00834 or GBIGEBHN_01073
   Rhea 29655, 29656; MetaNetX MNXR97029

78. Cytidine transport via diffusion (extracellular to periplasm) (CYTDtex)
   Cytidine [extracellular space] <-> Cytidine [periplasm]
   Genes: GBIGEBHN_00655 or GBIGEBHN_00834 or GBIGEBHN_01073
   MetaNetX MNXR97043

79. D-Alanine transport via diffusion (extracellular to periplasm) (DALAtex)
   D-Alanine [extracellular space] <-> D-Alanine [periplasm]
   Genes: GBIGEBHN_00655 or GBIGEBHN_00834 or GBIGEBHN_01073
   MetaNetX MNXR95702

80. DAMP transport via diffusion (extracellular to periplasm) (DAMPtex)
   DAMP [extracellular space] <-> DAMP [periplasm]
   Genes: GBIGEBHN_00655 or GBIGEBHN_00834 or GBIGEBHN_01073
   MetaNetX MNXR97136

81. 1,5-Diaminopentane transport via diffusion (extracellular to periplasm) (DAPtex)
   1,5-Diaminopentane [extracellular space] <-> 1,5-Diaminopentane [periplasm]
   Genes: GBIGEBHN_00655 or GBIGEBHN_00834 or GBIGEBHN_01073
   MetaNetX MNXR97147

82. D-arabinose transport via diffusion (extracellular to periplasm) (DARBtex)
   D Arabinose [extracellular space] <-> D Arabinose [periplasm]
   Genes: GBIGEBHN_00655 or GBIGEBHN_00834 or GBIGEBHN_01073
   MetaNetX MNXR95912

83. Decanoate transport via diffusion (extracellular to periplasm) (DCAtex)
   Decanoate (n-C10:0) [extracellular space] <-> Decanoate (n-C10:0) [periplasm]
   Genes: GBIGEBHN_00655 or GBIGEBHN_00834 or GBIGEBHN_01073
   MetaNetX MNXR97181

84. DCMP transport via diffusion (extracellular to periplasm) (DCMPtex)
   DCMP [extracellular space] <-> DCMP [periplasm]
   Genes: GBIGEBHN_00655 or GBIGEBHN_00834 or GBIGEBHN_01073
   MetaNetX MNXR97186

85. 2-dehydro-3-deoxy-D-gluconate transport via diffusion (extracellular to periplasm) (DDGLCNtex)
   2-Dehydro-3-deoxy-D-gluconate [extracellular space] <-> 2-Dehydro-3-deoxy-D-gluconate [periplasm]
   Genes: GBIGEBHN_00655 or GBIGEBHN_00834 or GBIGEBHN_01073
   MetaNetX MNXR138208

86. DGMP transport via diffusion (extracellular to periplasm) (DGMPtex)
   DGMP [extracellular space] <-> DGMP [periplasm]
   Genes: GBIGEBHN_00655 or GBIGEBHN_00834 or GBIGEBHN_01073
   MetaNetX MNXR97322

87. Deoxyguanosine transport via diffusion (extracellular to periplasm) (DGSNtex)
   Deoxyguanosine [extracellular space] <-> Deoxyguanosine [periplasm]
   Genes: GBIGEBHN_00655 or GBIGEBHN_00834 or GBIGEBHN_01073
   MetaNetX MNXR97324

88. Dihydroxyacetone transport via diffusion (extracellular to periplasm) (DHAtex)
   Dihydroxyacetone [extracellular space] <-> Dihydroxyacetone [periplasm]
   Genes: GBIGEBHN_00655 or GBIGEBHN_00834 or GBIGEBHN_01073
   MetaNetX MNXR97367

89. DIMP transport via diffusion (extracellular to periplasm) (DIMPtex)
   DIMP C10H12N4O7P [extracellular space] <-> DIMP C10H12N4O7P [periplasm]
   Genes: GBIGEBHN_00655 or GBIGEBHN_00834 or GBIGEBHN_01073
   MetaNetX MNXR97463

90. Deoxyinosine transport via diffusion (extracellular to periplasm) (DINStex)
   Deoxyinosine [extracellular space] <-> Deoxyinosine [periplasm]
   Genes: GBIGEBHN_00655 or GBIGEBHN_00834 or GBIGEBHN_01073
   MetaNetX MNXR97466

91. Dimethyl sulfoxide transport via diffusion (extracellular to periplasm) (DMSOtex)
   Dimethyl sulfoxide [extracellular space] <-> Dimethyl sulfoxide [periplasm]
   Genes: GBIGEBHN_00655 or GBIGEBHN_00834 or GBIGEBHN_01073
   Rhea 29699, 29700; MetaNetX MNXR97533

92. Dimethyl sulfide transport via diffusion (extracellular to periplasm) (DMStex)
   Dimethyl sulfide [extracellular space] <-> Dimethyl sulfide [periplasm]
   Genes: GBIGEBHN_00655 or GBIGEBHN_00834 or GBIGEBHN_01073
   MetaNetX MNXR97534

93. Dopamine transport via diffusion (extracellular to periplasm) (DOPAtex)
   Dopamine [extracellular space] <-> Dopamine [periplasm]
   Genes: GBIGEBHN_00655 or GBIGEBHN_00834 or GBIGEBHN_01073
   MetaNetX MNXR97758

94. Doxorubicin transport via diffusion (extracellular to periplasm) (DOXRBCNtex)
   Doxorubicin [extracellular space] <-> Doxorubicin [periplasm]
   Genes: GBIGEBHN_00655 or GBIGEBHN_00834 or GBIGEBHN_01073
   Rhea 35079, 35080; MetaNetX MNXR97760

95. Deoxyribose transport via diffusion extracellular to periplasm (DRIBtex)
   Deoxyribose [extracellular space] <-> Deoxyribose [periplasm]
   Genes: GBIGEBHN_00655 or GBIGEBHN_00834
   MetaNetX MNXR97783

96. D-serine transport via diffusion (extracellular to periplasm) (DSERtex)
   D-Serine [extracellular space] <-> D-Serine [periplasm]
   Genes: GBIGEBHN_00655 or GBIGEBHN_00834 or GBIGEBHN_01073
   Rhea 29455, 29456; MetaNetX MNXR97799

97. DTMP transport via diffusion (extracellular to periplasm) (DTMPtex)
   DTMP [extracellular space] <-> DTMP [periplasm]
   Genes: GBIGEBHN_00655 or GBIGEBHN_00834 or GBIGEBHN_01073
   MetaNetX MNXR97806

98. DUMP transport via diffusion (extracellular to periplasm) (DUMPtex)
   DUMP [extracellular space] <-> DUMP [periplasm]
   Genes: GBIGEBHN_00655 or GBIGEBHN_00834 or GBIGEBHN_01073
   MetaNetX MNXR97813

99. D-lactate transport via diffusion (extracellular to periplasm) (D_LACtex)
   D-Lactate [extracellular space] <-> D-Lactate [periplasm]
   Genes: GBIGEBHN_00655 or GBIGEBHN_00834 or GBIGEBHN_01073
   MetaNetX MNXR97840

100. Ethanolamine transport via diffusion (extracellular) (ETHAtex)
   Ethanolamine [extracellular space] <-> Ethanolamine [periplasm]
   Genes: GBIGEBHN_00655 or GBIGEBHN_00834 or GBIGEBHN_01073
   Rhea 32747, 32748; MetaNetX MNXR97974

101. Ethanesulfonate transport via diffusion (extracellular to periplasm) (ETHSO3tex)
   Ethanesulfonate [extracellular space] <-> Ethanesulfonate [periplasm]
   Genes: GBIGEBHN_00655 or GBIGEBHN_00834 or GBIGEBHN_01073 or GBIGEBHN_03331 or GBIGEBHN_04211
   MetaNetX MNXR97978

102. Ethanol transport via diffusion (extracellular to periplasm) (ETOHtex)
   Ethanol [extracellular space] <-> Ethanol [periplasm]
   Genes: GBIGEBHN_00655 or GBIGEBHN_00834 or GBIGEBHN_01073 or GBIGEBHN_03331 or GBIGEBHN_04211
   Rhea 35267, 35268; MetaNetX MNXR97980

103. Fructose 6-phosphate transport via diffusion (extracellular to periplasm) (F6Ptex)
   D-Fructose 6-phosphate [extracellular space] <-> D-Fructose 6-phosphate [periplasm]
   Genes: GBIGEBHN_00655 or GBIGEBHN_00834 or GBIGEBHN_01073
   MetaNetX MNXR99076

104. Formaldehyde transport via diffusion (extracellular to periplasm) (FALDtex)
   Formaldehyde [extracellular space] <-> Formaldehyde [periplasm]
   Genes: GBIGEBHN_00655 or GBIGEBHN_00834 or GBIGEBHN_01073
   MetaNetX MNXR99238

105. Iron (II) transport via diffusion (extracellular to periplasm) (FE2tex)
   Fe2+ [extracellular space] <-> Fe2+ [periplasm]
   Genes: GBIGEBHN_00655 or GBIGEBHN_00759 or GBIGEBHN_00834 or GBIGEBHN_01073 or GBIGEBHN_03331 or GBIGEBHN_04211
   Rhea 28486, 28487; MetaNetX MNXR99505

106. Iron (III) transport via diffusion (extracellular to periplasm) (FE3tex)
   Iron (Fe3+) [extracellular space] <-> Iron (Fe3+) [periplasm]
   Genes: GBIGEBHN_00655 or GBIGEBHN_00834 or GBIGEBHN_01073 or GBIGEBHN_03331 or GBIGEBHN_04211
   Rhea 34971, 34972; MetaNetX MNXR99522

107. Formamide transport via diffusion extracellular to periplasm (FOAMtex)
   Formamide [extracellular space] <-> Formamide [periplasm]
   Genes: GBIGEBHN_00655 or GBIGEBHN_00834
   MetaNetX MNXR99611

108. Formate transport via diffusion (extracellular to periplasm) (FORtex)
   Formate [extracellular space] <-> Formate [periplasm]
   Genes: GBIGEBHN_00655 or GBIGEBHN_00834 or GBIGEBHN_01073 or GBIGEBHN_03331 or GBIGEBHN_04211
   Rhea 29679, 29680; MetaNetX MNXR99620

109. Fructoselysine transporter via diffusion (extracellular) (FRULYStex)
   Fructoselysine [extracellular space] <-> Fructoselysine [periplasm]
   Genes: GBIGEBHN_00655 or GBIGEBHN_00834 or GBIGEBHN_01073
   Rhea 28454, 28455; MetaNetX MNXR99657

110. D-fructuronate transport via diffusion (extracellular) (FRUURtex)
   D-Fructuronate [extracellular space] <-> D-Fructuronate [periplasm]
   Genes: GBIGEBHN_00655 or GBIGEBHN_00834 or GBIGEBHN_01073
   MetaNetX MNXR99659

111. D-fructose transport via diffusion (extracellular to periplasm) (FRUtex)
   D-Fructose [extracellular space] <-> D-Fructose [periplasm]
   Genes: GBIGEBHN_00655 or GBIGEBHN_00834 or GBIGEBHN_01073 or GBIGEBHN_01453 or GBIGEBHN_03409
   MetaNetX MNXR99663

112. L-fucose transport via diffusion (extracellular to periplasm) (FUCtex)
   L-Fucose [extracellular space] <-> L-Fucose [periplasm]
   Genes: GBIGEBHN_00655 or GBIGEBHN_00834 or GBIGEBHN_01073
   MetaNetX MNXR99704

113. Fumarate transport via diffusion (extracellular to periplasm) (FUMtex)
   Fumarate [extracellular space] <-> Fumarate [periplasm]
   Genes: GBIGEBHN_00655 or GBIGEBHN_00834 or GBIGEBHN_01073
   MetaNetX MNXR99715

114. Fusidic acid transport via diffusion (extracellular to periplasm) (FUSAtex)
   Fusidic acid [extracellular space] <-> Fusidic acid [periplasm]
   Genes: GBIGEBHN_00655 or GBIGEBHN_00834 or GBIGEBHN_01073
   Rhea 35103, 35104; MetaNetX MNXR99717

115. D-glucose 1-phosphate transport via diffusion (G1Ptex)
   D-Glucose 1-phosphate [extracellular space] <-> D-Glucose 1-phosphate [periplasm]
   Genes: GBIGEBHN_00655 or GBIGEBHN_00834 or GBIGEBHN_01073
   MetaNetX MNXR99849

116. Glycero-3-phosphocholine transport via diffusion (extracellular to periplasm) (G3PCtex)
   Sn-Glycero-3-phosphocholine [extracellular space] <-> Sn-Glycero-3-phosphocholine [periplasm]
   Genes: GBIGEBHN_00655 or GBIGEBHN_00834 or GBIGEBHN_01073
   Rhea 32911, 32912; MetaNetX MNXR99874

117. Glycero-3-phosphoethanolamine transport via diffusion (extracellular to periplasm) (G3PEtex)
   Sn-Glycero-3-phosphoethanolamine [extracellular space] <-> Sn-Glycero-3-phosphoethanolamine [periplasm]
   Genes: GBIGEBHN_00655 or GBIGEBHN_00834 or GBIGEBHN_01073
   MetaNetX MNXR99884

118. Glycerophoglycerol transport via diffusion (extracellular to periplasm) (G3PGtex)
   Glycerophosphoglycerol [extracellular space] <-> Glycerophosphoglycerol [periplasm]
   Genes: GBIGEBHN_00655 or GBIGEBHN_00834 or GBIGEBHN_01073
   MetaNetX MNXR99886

119. Glycero-3-phospho-1-inositol transport via diffusion (extracellular to periplasm) (G3PItex)
   Sn-Glycero-3-phospho-1-inositol [extracellular space] <-> Sn-Glycero-3-phospho-1-inositol [periplasm]
   Genes: GBIGEBHN_00655 or GBIGEBHN_00834 or GBIGEBHN_01073
   Rhea 32915, 32916; MetaNetX MNXR99888

120. Glycerophosphserine transport via diffusion (extracellular to periplasm) (G3PStex)
   Glycerophosphoserine [extracellular space] <-> Glycerophosphoserine [periplasm]
   Genes: GBIGEBHN_00655 or GBIGEBHN_00834 or GBIGEBHN_01073
   MetaNetX MNXR99893

121. Glucose 6-phosphate transport via diffusion (extracellular to periplasm) (G6Ptex)
   D-Glucose 6-phosphate [extracellular space] <-> D-Glucose 6-phosphate [periplasm]
   Genes: GBIGEBHN_00655 or GBIGEBHN_00834 or GBIGEBHN_01073
   MetaNetX MNXR99915

122. D-galactose 1-phosphate transport via diffusion (extracellular to periplasm) (GAL1Ptex)
   Alpha-D-Galactose 1-phosphate [extracellular space] <-> Alpha-D-Galactose 1-phosphate [periplasm]
   Genes: GBIGEBHN_00655 or GBIGEBHN_00834 or GBIGEBHN_01073
   MetaNetX MNXR99923

123. D Galactosamine transport transport via diffusion extracellular to periplasm (GALAMtex)
   D Galactosamine C6H13NO5 [extracellular space] <-> D Galactosamine C6H13NO5 [periplasm]
   Genes: GBIGEBHN_00655 or GBIGEBHN_00834 or GBIGEBHN_01073
   MetaNetX MNXR99933

124. Beta D-galactose transport via diffusion (extracellular to periplasm) (GALBDtex)
   Beta D-Galactose [extracellular space] <-> Beta D-Galactose [periplasm]
   Genes: GBIGEBHN_00655 or GBIGEBHN_00834 or GBIGEBHN_01073
   MetaNetX MNXR99953

125. L-galactonate transport via diffusion (extracellular to periplasm) (GALCTNLtex)
   L-Galactonate [extracellular space] <-> L-Galactonate [periplasm]
   Genes: GBIGEBHN_00655 or GBIGEBHN_00834 or GBIGEBHN_01073
   MetaNetX MNXR99959

126. D-galactonate transport via diffusion (extracellular to periplasm) (GALCTNtex)
   D-Galactonate [extracellular space] <-> D-Galactonate [periplasm]
   Genes: GBIGEBHN_00655 or GBIGEBHN_00834 or GBIGEBHN_01073
   MetaNetX MNXR99961

127. D-galactarte transport via diffusion (extracellular to periplasm) (GALCTtex)
   D-Galactarate [extracellular space] <-> D-Galactarate [periplasm]
   Genes: GBIGEBHN_00655 or GBIGEBHN_00834 or GBIGEBHN_01073
   Rhea 28478, 28479; MetaNetX MNXR99963

128. Galactitol transport via diffusion (extracellular to periplasm) (GALTtex)
   Galactitol [extracellular space] <-> Galactitol [periplasm]
   Genes: GBIGEBHN_00655 or GBIGEBHN_00834 or GBIGEBHN_01073
   Rhea 33143, 33144; MetaNetX MNXR100019

129. D-galacturonate transport via diffusion (extracellular to periplasm) (GALURtex)
   D-Galacturonate [extracellular space] <-> D-Galacturonate [periplasm]
   Genes: GBIGEBHN_00655 or GBIGEBHN_00834 or GBIGEBHN_01073 or GBIGEBHN_03331 or GBIGEBHN_04211
   MetaNetX MNXR100021

130. D-galactose transport via diffusion (extracellular to periplasm) (GALtex)
   D-Galactose [extracellular space] <-> D-Galactose [periplasm]
   Genes: GBIGEBHN_00655 or GBIGEBHN_00834 or GBIGEBHN_01073
   Rhea 34915, 34916; MetaNetX MNXR100025

131. D-glucosamine 6-phosphate transport via diffusion (extracellular to periplasm) (GAMAN6Ptex)
   D-Glucosamine 6-phosphate [extracellular space] <-> D-Glucosamine 6-phosphate [periplasm]
   Genes: GBIGEBHN_00655 or GBIGEBHN_00834 or GBIGEBHN_01073
   MetaNetX MNXR100031

132. D-glucosamine transport via diffusion (extracellular to periplasm) (GAMtex)
   D-Glucosamine [extracellular space] <-> D-Glucosamine [periplasm]
   Genes: GBIGEBHN_00655 or GBIGEBHN_00834 or GBIGEBHN_01073
   MetaNetX MNXR100035

133. Gamma-butyrobetaine transport via diffusion (extracellular to periplasm) (GBBTNtex)
   Gamma-butyrobetaine [extracellular space] <-> Gamma-butyrobetaine [periplasm]
   Genes: GBIGEBHN_00655 or GBIGEBHN_00834 or GBIGEBHN_01073
   Rhea 32835, 32836; MetaNetX MNXR100053

134. GDP transport via diffusion (extracellular to periplasm) (GDPtex)
   GDP [extracellular space] <-> GDP [periplasm]
   Genes: GBIGEBHN_00655 or GBIGEBHN_00834 or GBIGEBHN_01073
   MetaNetX MNXR100096

135. D-gluconate transport via diffusion (extracellular to periplasm) (GLCNtex)
   D-Gluconate [extracellular space] <-> D-Gluconate [periplasm]
   Genes: GBIGEBHN_00655 or GBIGEBHN_00834 or GBIGEBHN_01073
   MetaNetX MNXR100210

136. D-glucarate transport via diffusion (extracellular to periplasm) (GLCRtex)
   D-Glucarate [extracellular space] <-> D-Glucarate [periplasm]
   Genes: GBIGEBHN_00655 or GBIGEBHN_00834 or GBIGEBHN_01073
   Rhea 28474, 28475; MetaNetX MNXR100222

137. D-glucuronate 1-phosphate transport via diffusion (extracellular to periplasm) (GLCUR1Ptex)
   D-Glucuronate 1-phosphate [extracellular space] <-> D-Glucuronate 1-phosphate [periplasm]
   Genes: GBIGEBHN_00655 or GBIGEBHN_00834 or GBIGEBHN_01073
   MetaNetX MNXR100231

138. D-glucuronat transport via diffusion (extracellular to periplasm) (GLCURtex)
   D-Glucuronate [extracellular space] <-> D-Glucuronate [periplasm]
   Genes: GBIGEBHN_00655 or GBIGEBHN_00834 or GBIGEBHN_01073 or GBIGEBHN_03331 or GBIGEBHN_04211
   MetaNetX MNXR100235

139. Glucose transport via diffusion (extracellular to periplasm) (GLCtex)
   D-Glucose [extracellular space] <-> D-Glucose [periplasm]
   Genes: GBIGEBHN_00834 or GBIGEBHN_01073 or GBIGEBHN_01453 or GBIGEBHN_03409
   MetaNetX MNXR100188

140. L-glutamine transport via diffusion (extracellular to periplasm) (GLNtex)
   L-Glutamine [extracellular space] <-> L-Glutamine [periplasm]
   Genes: GBIGEBHN_00655 or GBIGEBHN_00834 or GBIGEBHN_01073
   MetaNetX MNXR100259

141. L-glutamate transport via diffusion (extracellular to periplasm) (GLUtex)
   L-Glutamate [extracellular space] <-> L-Glutamate [periplasm]
   Genes: GBIGEBHN_00655 or GBIGEBHN_00834 or GBIGEBHN_01073
   MetaNetX MNXR100301

142. Glyceraldehyde transport via diffusion (extracellular to periplasm) (GLYALDtex)
   D-Glyceraldehyde [extracellular space] <-> D-Glyceraldehyde [periplasm]
   Genes: GBIGEBHN_00655 or GBIGEBHN_00834 or GBIGEBHN_01073
   MetaNetX MNXR100311

143. Glycine betaine transport via diffusion (extracellular to periplasm) (GLYBtex)
   Glycine betaine [extracellular space] <-> Glycine betaine [periplasm]
   Genes: GBIGEBHN_00655 or GBIGEBHN_00834 or GBIGEBHN_01073
   Rhea 28943, 28944; MetaNetX MNXR100317